One subsystem of Serinicoccus-marinus (paromita98/RECONSTRUCTION-OF-GENOME-SCALE-METABOLIC-MODEL), a genome-scale metabolic model of Serinicoccus marinus: 6 reactions and 6 genes.

1. 4-hydroxybenzaldehyde:NAD+ oxidoreductase, EC 1.2.1.28
   H2O + NAD + p-Hydroxybenzaldehyde <=> 2 H+ + NADH + 4-Hydroxybenzoate  (cytosol)
   Genes: NZ_CP043808_1_1169346_1170803 or NZ_CP043808_1_118565_117198 or NZ_CP043808_1_1243230_1244666

2. Benzaldehyde:NAD+ oxidoreductase, EC 1.2.1.29
   H2O + NAD + Benzaldehyde <=> 2 H+ + NADH + Benzoate  (cytosol)
   Genes: NZ_CP043808_1_1169346_1170803 or NZ_CP043808_1_118433_117195 or NZ_CP043808_1_1233808_1234938 or NZ_CP043808_1_1243218_1244645

3. p-Methylbenzaldehyde:NADP+ oxidoreductase, EC 1.2.1.28
   H2O + NADP + p-Tolualdehyde <=> 2 H+ + NADPH + Toluate  (cytosol)
   Genes: NZ_CP043808_1_1169346_1170803

4. rxn03934, EC 1.2.1.28
   H2O + NADP + o-Tolualdehyde <=> 2 H+ + NADPH + o-Toluate  (cytosol)
   Genes: NZ_CP043808_1_1169346_1170803

5. rxn03935, EC 1.2.1.28
   H2O + NADP + m-Tolualdehyde <=> 2 H+ + NADPH + m-toluate  (cytosol)
   Genes: NZ_CP043808_1_1169346_1170803

6. 3-hydroxybenzaldehyde:NAD+ oxidoreductase, EC 1.2.1.28
   H2O + NAD + 3-Hydroxybenzaldehyde <=> 2 H+ + NADH + 3-Hydroxybenzoate  (cytosol)
   Genes: NZ_CP043808_1_1169346_1170803 or NZ_CP043808_1_118565_117198 or NZ_CP043808_1_1243230_1244666

Subsystem: D-phenylglycine degradation